One subsystem of KBase model GCF_000246855.1, a genome-scale metabolic model of Niastella koreensis GR20-10: 10 reactions and 13 genes.
The model file names no subsystems; reactions are grouped by the subsystem or pathway that their identifiers have in BiGG, VMH, KEGG or MetaCyc, so a group may be only a fragment of its pathway.

1. ATP:D-fructose-1-phosphate 6-phosphotransferase, EC 2.7.1.56
   ATP + D-fructose-1-phosphate ⇌ ADP + H+ + D-fructose-1,6-bisphosphate  (cytosol)
   Genes: NIAKO_RS09175
   KEGG R02071

2. D-Fructose 1-phosphate D-glyceraldehyde-3-phosphate-lyase, EC 4.1.2.13
   D-fructose-1-phosphate ⇌ Glycerone-phosphate + D-Glyceraldehyde  (cytosol)
   Genes: NIAKO_RS22215
   KEGG R02568

3. L-Rhamnulose-1-phosphate lactaldehyde-lyase, EC 4.1.2.19
   L-Rhamnulose 1-phosphate ⇌ Glycerone-phosphate + L-Lactaldehyde  (cytosol)
   Genes: NIAKO_RS18000
   KEGG R02263

4. GDP-L-fucose:NADP+ 4-oxidoreductase (3,5-epimerizing), EC 1.1.1.271
   NADP + GDP-L-fucose ⇌ NADPH + H+ + GDP-4-dehydro-D-rhamnose  (cytosol)
   Genes: NIAKO_RS33400
   KEGG R05692

5. D-Glucitol:NAD+ 2-oxidoreductase, EC 1.1.1.124, 1.1.1.138, 1.1.1.14
   NAD + Sorbitol ⇌ NADH + H+ + D-Fructose  (cytosol)
   Genes: NIAKO_RS31900
   KEGG R00875

6. L-Rhamnose ketol-isomerase, EC 5.3.1.14
   L-Rhamnose ⇌ L-Rhamnulose  (cytosol)
   Genes: NIAKO_RS17990
   KEGG R02437

7. D-Mannose 6-phosphate 1,6-phosphomutase, EC 5.4.2.8
   D-mannose-6-phosphate ⇌ D-Mannose1-phosphate  (cytosol)
   Genes: NIAKO_RS21780
   KEGG R01818

8. GDP:D-mannose-1-phosphate guanylyltransferase, EC 2.7.7.22
   GDP + D-Mannose1-phosphate ⇌ Phosphate + GDP-mannose  (cytosol)
   Genes: NIAKO_RS00370 and NIAKO_RS31535
   KEGG R00883

9. GDP-mannose 4,6-hydro-lyase (GDP-4-dehydro-6-deoxy-D-mannose-forming), EC 4.2.1.47
   GDP-mannose → H2O + GDP-4-dehydro-D-rhamnose  (cytosol)
   Genes: NIAKO_RS00390 and NIAKO_RS33395 and NIAKO_RS33370
   KEGG R00888

10. GDP-D-mannose:NAD+ 6-oxidoreductase, EC 1.1.1.132
   H2O + 2 NAD + GDP-mannose ⇌ 2 NADH + 3 H+ + GDP-D-mannuronate  (cytosol)
   Genes: NIAKO_RS34940
   KEGG R00880

Genes: NIAKO_RS00390, NIAKO_RS33395, NIAKO_RS33370, NIAKO_RS09175, NIAKO_RS34940, NIAKO_RS22215, NIAKO_RS00370, NIAKO_RS31535, NIAKO_RS33400, NIAKO_RS31900, NIAKO_RS17990, NIAKO_RS18000, NIAKO_RS21780

Subsystem: Fructose and mannose metabolism